One subsystem of Recon3D_copy (cdanielmachado/fluxbound), a genome-scale metabolic model of Homo sapiens: 5 reactions and 4 genes.
The model file names no subsystems; reactions are grouped by the subsystem or pathway that their identifiers have in BiGG, VMH, KEGG or MetaCyc, so a group may be only a fragment of its pathway.

1. 6-pyruvoyltetrahydropterin synthase, EC 4.2.3.12
   2-Amino-4-hydroxy-6-(erythro-1,2,3-trihydroxypropyl)dihydropteridine triphosphate -> 6-Pyruvoyl-5,6,7,8-tetrahydropterin + Inorganic triphosphate  (cytosol)
   Genes: PTS

2. Sepiapterin reductase, EC 1.1.1.153
   6-Pyruvoyl-5,6,7,8-tetrahydropterin + 2 H+ + 2 Nicotinamide adenine dinucleotide phosphate - reduced -> 2 Nicotinamide adenine dinucleotide phosphate + Tetrahydrobiopterin  (cytosol)
   Genes: SPR

3. Tetrahydrobiopterin-4a-carbinolamine dehydratase
   Tetrahydrobiopterin-4a-carbinolamine -> 6,7-Dihydrobiopterin + H2O  (cytosol)
   Genes: PCBD1 or PCBD1

4. 6,7-dihydropteridine reductase, EC 1.5.1.34
   6,7-Dihydrobiopterin + H+ + Nicotinamide adenine dinucleotide - reduced -> Nicotinamide adenine dinucleotide + Tetrahydrobiopterin  (cytosol)
   Genes: QDPR

5. 6,7-dihydropteridine reduction
   5-Methyltetrahydrofolate + 6,7-Dihydrobiopterin -> H+ + 5,10-Methylenetetrahydrofolate + Tetrahydrobiopterin  (cytosol)

Genes: SPR, QDPR, PTS, PCBD1

Subsystem: Tetrahydrobiopterin